Roseibacterium-elongatum (paromita98/RECONSTRUCTION-OF-GENOME-SCALE-METABOLIC-MODEL): thiazole component of thiamine diphosphate biosynthesis II
Organism: Roseicyclus elongatus
3 reactions and 2 genes.

- H+ + Pyruvate + Glyceraldehyde3-phosphate => CO2 + 1-deoxy-D-xylulose5-phosphate in the cytosol. 1-Deoxy-D-xylulose-5-phosphate pyruvate-lyase (carboxylating) (EC 2.2.1.7, 4.1.3.37), encoded by NZ_CP004372_1_1075766_1077652 or NZ_CP004372_1_1199918_1198026.
- L-Cysteine + a [ThiI sulfur-carrier protein]-L-cysteine => L-Alanine + a ThiI persulfide in the cytosol. RXN-9787 (EC 2.8.1.7), no gene assigned.
- 2 Reducedferredoxin + a ThiI persulfide + Adenylated-ThiS-Proteins => AMP + 2 Oxidizedferredoxin + a [ThiI sulfur-carrier protein]-L-cysteine + C-terminal Gly-NH-CH(2)-C(O)SH residue in the cytosol. RXN-9788 (EC 2.8.1.7), no gene assigned.